Amino sugar and nucleotide sugar metabolism - Xenorhabdus nematophila AN6/1
KEGG pathway xnm00520
Organism: Xenorhabdus nematophila AN6/1 (Prokaryotes > Bacteria > Enterobacteria > Xenorhabdus)
Derived from the reference map by orthology, which does not show that the pathway is active here.
Class: Metabolism > Glycan biosynthesis and metabolism

UDP-MurNAc biosynthesis, Fru-6P => UDP-MurNAc (module M00995, complete in this genome)
1. D-Fructose 6-phosphate => D-Glucosamine 6-phosphate. L-Glutamine + D-Fructose 6-phosphate <=> L-Glutamate + D-Glucosamine 6-phosphate (R00768, EC 2.6.1.16). Catalysed by glutamine---fructose-6-phosphate transaminase (isomerizing): glmS (XNC2_0021).
2. D-Glucosamine 6-phosphate <=> alpha-D-Glucosamine 1-phosphate. alpha-D-Glucosamine 1-phosphate <=> D-Glucosamine 6-phosphate (R02060, EC 5.4.2.10). Catalysed by phosphoglucosamine mutase: glmM (XNC2_0488).
3. alpha-D-Glucosamine 1-phosphate => N-Acetyl-alpha-D-glucosamine 1-phosphate. Acetyl-CoA + alpha-D-Glucosamine 1-phosphate <=> CoA + N-Acetyl-alpha-D-glucosamine 1-phosphate (R05332, EC 2.3.1.157). Catalysed by bifunctional UDP-N-acetylglucosamine pyrophosphorylase / glucosamine-1-phosphate N-acetyltransferase: glmU (XNC2_0022).
4. N-Acetyl-alpha-D-glucosamine 1-phosphate => UDP-N-acetyl-alpha-D-glucosamine. UTP + N-Acetyl-alpha-D-glucosamine 1-phosphate <=> Diphosphate + UDP-N-acetyl-alpha-D-glucosamine (R00416, EC 2.7.7.23). Catalysed by bifunctional UDP-N-acetylglucosamine pyrophosphorylase / glucosamine-1-phosphate N-acetyltransferase: glmU.
5. UDP-N-acetyl-alpha-D-glucosamine => UDP-N-acetyl-3-(1-carboxyvinyl)-D-glucosamine. Phosphoenolpyruvate + UDP-N-acetyl-alpha-D-glucosamine <=> UDP-N-acetyl-3-(1-carboxyvinyl)-D-glucosamine + Orthophosphate (R00660, EC 2.5.1.7). Catalysed by UDP-N-acetylglucosamine 1-carboxyvinyltransferase: murA (XNC2_4037).
6. UDP-N-acetyl-3-(1-carboxyvinyl)-D-glucosamine => UDP-N-acetylmuramate. UDP-N-acetylmuramate + NAD+ <=> UDP-N-acetyl-3-(1-carboxyvinyl)-D-glucosamine + NADH + H+ (R03191, EC 1.3.1.98). Catalysed by UDP-N-acetylmuramate dehydrogenase: murB (XNC2_0286). Alternatively: UDP-N-acetylmuramate + NADP+ <=> UDP-N-acetyl-3-(1-carboxyvinyl)-D-glucosamine + NADPH + H+ (R03192, EC 1.3.1.98). Catalysed by UDP-N-acetylmuramate dehydrogenase: murB.

UDP-Glc biosynthesis, Glc => UDP-Glc (module M00549, complete in this genome)
1. alpha-D-Glucose => alpha-D-Glucose 6-phosphate. ATP + alpha-D-Glucose <=> ADP + alpha-D-Glucose 6-phosphate (R01786, EC 2.7.1.2). Catalysed by glucokinase: glk (XNC2_3762).
2. alpha-D-Glucose 6-phosphate <=> D-Glucose 1-phosphate. D-Glucose 1-phosphate <=> alpha-D-Glucose 6-phosphate (R00959, EC 5.4.2.2). Catalysed by phosphoglucomutase: pgm (XNC2_1349).
3. D-Glucose 1-phosphate <=> UDP-glucose. UTP + D-Glucose 1-phosphate <=> Diphosphate + UDP-glucose (R00289, EC 2.7.7.9). Catalysed by UTP--glucose-1-phosphate uridylyltransferase: galU (XNC2_2393).

UDP-GlcA/GalA biosynthesis, UDP-Glc => UDP-GlcA => UDP-GalA (module M00999, complete in this genome)
1. UDP-glucose => UDP-glucuronate. UDP-glucose + H2O + 2 NAD+ <=> UDP-glucuronate + 2 NADH + 2 H+ (R00286, EC 1.1.1.22). Catalysed by UDPglucose 6-dehydrogenase: XNC2_2392.
2. UDP-glucuronate <=> UDP-D-galacturonate (R01385, EC 5.1.3.6). Catalysed by UDP-glucuronate 4-epimerase: XNC2_2391.

Further reactions
* 1,6-Anhydro-N-acetyl-beta-muramate => N-Acetylmuramic acid 6-phosphate. ATP + 1,6-Anhydro-N-acetyl-beta-muramate + H2O <=> ADP + N-Acetylmuramic acid 6-phosphate (R12755, EC 2.7.1.170). Catalysed by anhydro-N-acetylmuramic acid kinase: XNC2_1829.
* D-Fructose 6-phosphate <=> D-Mannose 6-phosphate. D-Mannose 6-phosphate <=> D-Fructose 6-phosphate (R00772, EC 5.3.1.8). Catalysed by mannose-6-phosphate isomerase: manA (XNC2_2233).
* UDP-glucose <=> UDP-alpha-D-galactose (R00291, EC 5.1.3.2). Catalysed by UDP-glucose 4-epimerase: galE (XNC2_1013).
* D-Glucosamine 6-phosphate => D-Fructose 6-phosphate. D-Glucosamine 6-phosphate + H2O <=> D-Fructose 6-phosphate + Ammonia (R00765, EC 3.5.99.6). Catalysed by glucosamine-6-phosphate deaminase: nagB (XNC2_1320).
* UDP-N-acetyl-alpha-D-glucosamine <=> UDP-N-acetyl-D-mannosamine (R00420, EC 5.1.3.14). Catalysed by UDP-N-acetylglucosamine 2-epimerase (non-hydrolysing): rffE (XNC2_0118), rffE (XNC2_0378).
* Chitin => N-Acetyl-D-glucosamine. Chitin + H2O <=> N-Acetyl-D-glucosamine + Chitin (R01206, EC 3.2.1.14). Catalysed by chitinase: XNC2_2463.
* N-Acetyl-D-glucosamine 6-phosphate => D-Glucosamine 6-phosphate. N-Acetyl-D-glucosamine 6-phosphate + H2O <=> D-Glucosamine 6-phosphate + Acetate (R02059, EC 3.5.1.25). Catalysed by N-acetylglucosamine-6-phosphate deacetylase: nagA (XNC2_1319).
* N-Acetyl-D-glucosamine => N-Acetyl-D-glucosamine 6-phosphate. Protein N(pi)-phospho-L-histidine + N-Acetyl-D-glucosamine <=> Protein histidine + N-Acetyl-D-glucosamine 6-phosphate (R05199, EC 2.7.1.193). Catalysed by sugar PTS system EIIA component: crr (XNC2_3095); N-acetylglucosamine PTS system EIICBA or EIICB component: nagE (XNC2_1321).
* Chitin => Chitobiose. Chitin + H2O <=> Chitobiose + Chitin (R02334, EC 3.2.1.14). Catalysed by chitinase: XNC2_2463.
* Chitobiose => N-Acetyl-D-glucosamine. Chitobiose + H2O <=> 2 N-Acetyl-D-glucosamine (R00022, EC 3.2.1.52). Catalysed by beta-N-acetylhexosaminidase: nagZ (XNC2_2622); hexosaminidase: XNC2_1323.
* N-Acetylmuramic acid 6-phosphate <=> N-Acetyl-D-glucosamine 6-phosphate. (R)-Lactate + N-Acetyl-D-glucosamine 6-phosphate <=> N-Acetylmuramic acid 6-phosphate + H2O (R08555, EC 4.2.1.126). Catalysed by N-acetylmuramic acid 6-phosphate etherase: XNC2_4194.
* N-Acetylmuramate => N-Acetylmuramic acid 6-phosphate. N-Acetylmuramate + Protein N(pi)-phospho-L-histidine <=> N-Acetylmuramic acid 6-phosphate + Protein histidine (R08559, EC 2.7.1.192). Catalysed by sugar PTS system EIIA component: crr; N-acetylmuramic acid PTS system EIICB component: yfeV (XNC2_4193).
* alpha-D-Glucose 6-phosphate <=> beta-D-Fructose 6-phosphate (R02740, EC 5.3.1.9). Catalysed by glucose-6-phosphate isomerase: pgi (XNC2_3795).
* alpha-D-Glucose 6-phosphate <=> D-Fructose 6-phosphate (R13199, EC 5.3.1.9). Catalysed by glucose-6-phosphate isomerase: pgi.
* D-Mannose => D-Mannose 6-phosphate. Protein N(pi)-phospho-L-histidine + D-Mannose <=> Protein histidine + D-Mannose 6-phosphate (R02630, EC 2.7.1.191). Catalysed by mannose PTS system EIIAB component: manX (XNC2_1872); mannose PTS system EIIC component: manY (XNC2_1873); mannose PTS system EIID component: manZ (XNC2_1874).
* D-Fructose => D-Fructose 6-phosphate. ATP + D-Fructose <=> ADP + D-Fructose 6-phosphate (R00760, EC 2.7.1.4). Catalysed by fructokinase: mak (XNC2_3633).
* D-Glucose => alpha-D-Glucose 6-phosphate. Protein N(pi)-phospho-L-histidine + D-Glucose <=> Protein histidine + alpha-D-Glucose 6-phosphate (R02738, EC 2.7.1.199). Catalysed by sugar PTS system EIIA component: crr.

Other genes on the map
* rffD (XNC2_0379): UDP-N-acetyl-D-mannosaminuronic acid dehydrogenase [K02472; EC 1.1.1.336]
* XNC2_0113: UDP-glucose/GDP-mannose dehydrogenase [K13015; EC 1.1.1.136]
* XNC2_0114: Myo-inositol 2-dehydrogenase [K13020; EC 1.1.1.335]
* XNC2_0116: aminotransferase [K13017; EC 2.6.1.98]
* XNC2_0115: Acetyltransferases [K13018; EC 2.3.1.201]
* pbgP (XNC2_1782): putative formyltransferase [K10011; EC 2.1.2.13, 1.1.1.305]
* pgbP (XNC2_1780): UDP-4-amino-4-deoxy-L-arabinose-oxoglutarate aminotransferase [K07806; EC 2.6.1.87]
* pbgP (XNC2_1781): putative sugar transferase with nucleotide-diphospho-sugar transferase domain [K10012; EC 2.4.2.53]
* pbgP (XNC2_1783): PbgP4 protein [K13014; EC 3.5.1.-]
* XNC2_1353: putative Aminotransferase [K13010; EC 2.6.1.102]
* XNC2_4207: AtaP4 protein [K13010; EC 2.6.1.102]

Modules complete in this genome
* UDP-Glc biosynthesis, Glc => UDP-Glc (M00549)
* UDP-GlcNAc biosynthesis, prokaryotes, Fru-6P => UDP-GlcNAc (M00909)
* UDP-MurNAc biosynthesis, Fru-6P => UDP-MurNAc (M00995)
* UDP-GlcA/GalA biosynthesis, UDP-Glc => UDP-GlcA => UDP-GalA (M00999)
